pairedModel_B2R09_Kbase.sbml_I3M17_Kbase (ashi198/FBA_analysis): Reactions with no subsystem (part 8 of 14)
Organism: an organism or community that the file does not name
1921 reactions.

943. ATP D glycero beta D manno heptose 1 phosphate adenylyltransferase (B2R09_Kbase.sbml_R_rxn03916_c0)
   ATP + D Glycero D manno heptose1 phosphate => PPi + ADP D glycero D manno heptose  (cytosol_0)
   Note: PROTEIN_ASSOCIATION:Unknown

944. ADP D glycero D manno heptose 6 epimerase (B2R09_Kbase.sbml_R_rxn03511_c0)
   ADP D glycero D manno heptose => ADP L glycero D manno heptose  (cytosol_0)
   Note: PROTEIN_ASSOCIATION:Unknown

945. S malate NAD plus oxidoreductase (I3M17_Kbase.sbml_R_rxn00248_c0)
   NAD + L Malate <=> H plus + NADH + Oxaloacetate  (cytosol_0)
   Note: PROTEIN_ASSOCIATION:((I3M17.fsa_assembly.RAST.CDS.2406 or I3M17.fsa_assembly.RAST.CDS.4345) or I3M17.fsa_assembly.RAST.CDS.4725)

946. ATP oxaloacetate carboxy lyase transphosphorylatingphosphoenolpyruvate forming (I3M17_Kbase.sbml_R_rxn00247_c0)
   ATP + Oxaloacetate => ADP + CO2 + Phosphoenolpyruvate  (cytosol_0)
   Note: PROTEIN_ASSOCIATION:I3M17.fsa_assembly.RAST.CDS.5113

947. ATP pyruvate 2 O phosphotransferase (I3M17_Kbase.sbml_R_rxn00148_c0)
   H plus + ADP + Phosphoenolpyruvate => ATP + Pyruvate  (cytosol_0)
   Note: PROTEIN_ASSOCIATION:I3M17.fsa_assembly.RAST.CDS.725

948. Lactate NAD plus oxidoreductase (I3M17_Kbase.sbml_R_rxn00500_c0)
   NAD + D Lactate <=> H plus + NADH + Pyruvate  (cytosol_0)
   Note: PROTEIN_ASSOCIATION:I3M17.fsa_assembly.RAST.CDS.2653

949. pyruvate thiamin diphosphate acetaldehydetransferase decarboxylating (I3M17_Kbase.sbml_R_rxn00011_c0)
   H plus + TPP + Pyruvate => CO2 + 2 Hydroxyethyl ThPP  (cytosol_0)
   Note: PROTEIN_ASSOCIATION:((I3M17.fsa_assembly.RAST.CDS.4743 and I3M17.fsa_assembly.RAST.CDS.4744) or (I3M17.fsa_assembly.RAST.CDS.840 and I3M17.fsa_assembly.RAST.CDS.4370))

950. R03270 (I3M17_Kbase.sbml_R_rxn02342_c0)
   Lipoamide + 2 Hydroxyethyl ThPP => TPP + S Acetyldihydrolipoamide  (cytosol_0)
   Note: PROTEIN_ASSOCIATION:(I3M17.fsa_assembly.RAST.CDS.840 and I3M17.fsa_assembly.RAST.CDS.4370)

951. R03316 (I3M17_Kbase.sbml_R_rxn02376_c0)
   Lipoamide + 3 Carboxy 1 hydroxypropyl ThPP <=> TPP + S Succinyldihydrolipoamide  (cytosol_0)
   Note: PROTEIN_ASSOCIATION:I3M17.fsa_assembly.RAST.CDS.3052

952. R00621 (I3M17_Kbase.sbml_R_rxn00441_c0)
   H plus + TPP + 2 Oxoglutarate => CO2 + 3 Carboxy 1 hydroxypropyl ThPP  (cytosol_0)
   Note: PROTEIN_ASSOCIATION:I3M17.fsa_assembly.RAST.CDS.3052

953. R07600 (I3M17_Kbase.sbml_R_rxn07431_c0)
   Lipoamide + 2 Methyl 1 hydroxypropyl TPP <=> TPP + S 2 Methylpropionyl dihydrolipoamide  (cytosol_0)
   Note: PROTEIN_ASSOCIATION:(I3M17.fsa_assembly.RAST.CDS.3000 and I3M17.fsa_assembly.RAST.CDS.3000)

954. R07603 (I3M17_Kbase.sbml_R_rxn07434_c0)
   H plus + TPP + 3MOP => CO2 + 2 Methyl 1 hydroxybutyl TPP  (cytosol_0)
   Note: PROTEIN_ASSOCIATION:(I3M17.fsa_assembly.RAST.CDS.3000 and I3M17.fsa_assembly.RAST.CDS.3000)

955. R07604 (I3M17_Kbase.sbml_R_rxn07435_c0)
   Lipoamide + 2 Methyl 1 hydroxybutyl TPP <=> TPP + S 2 Methylbutanoyl dihydrolipoamide E  (cytosol_0)
   Note: PROTEIN_ASSOCIATION:(I3M17.fsa_assembly.RAST.CDS.3000 and I3M17.fsa_assembly.RAST.CDS.3000)

956. R07602 (I3M17_Kbase.sbml_R_rxn07433_c0)
   Lipoamide + 3 Methyl 1 hydroxybutyl TPP <=> TPP + S 3 Methylbutanoyl dihydrolipoamide E  (cytosol_0)
   Note: PROTEIN_ASSOCIATION:(I3M17.fsa_assembly.RAST.CDS.3000 and I3M17.fsa_assembly.RAST.CDS.3000)

957. R07599 (I3M17_Kbase.sbml_R_rxn07430_c0)
   H plus + TPP + 3 Methyl 2 oxobutanoate => 2 Methyl 1 hydroxypropyl TPP + CO2  (cytosol_0)
   Note: PROTEIN_ASSOCIATION:(I3M17.fsa_assembly.RAST.CDS.3000 and I3M17.fsa_assembly.RAST.CDS.3000)

958. R07601 (I3M17_Kbase.sbml_R_rxn07432_c0)
   H plus + TPP + 4MOP => CO2 + 3 Methyl 1 hydroxybutyl TPP  (cytosol_0)
   Note: PROTEIN_ASSOCIATION:(I3M17.fsa_assembly.RAST.CDS.3000 and I3M17.fsa_assembly.RAST.CDS.3000)

959. S 2 Aceto 2 hydroxybutanoate pyruvate lyase carboxylating (I3M17_Kbase.sbml_R_rxn03194_c0)
   2 Hydroxyethyl ThPP + 2 Oxobutyrate <=> TPP + 2 Aceto 2 hydroxybutanoate  (cytosol_0)
   Note: PROTEIN_ASSOCIATION:(I3M17.fsa_assembly.RAST.CDS.4743 and I3M17.fsa_assembly.RAST.CDS.4744)

960. GramNegativeBiomass auto biomass (I3M17_Kbase.sbml_bio1)
   0.00280616 TPP + 0.179456 L Serine + 0.00280616 CoA + 40.1102 ATP + 0.00280616 UDP N acetylglucosamine + 0.00280616 NAD + 0.0123374 dCTP + 0.00280616 NADP + 35.5403 H2O + 0.00280616 ACP + DNA replication + 0.00280616 Ubiquinone 8 + 0.50987 Glycine + 0.200831 L Aspartate + 0.135407 GTP + 0.00280616 Sulfate + 0.0841036 CTP + 0.0761465 L Cysteine + 0.219088 L Glutamate + 0.00280616 10 Formyltetrahydrofolate + 0.00280616 5 Methyltetrahydrofolate + 0.00280616 S Adenosyl L methionine + 0.0197078 dATP + 0.154519 L Phenylalanine + 0.427934 L Alanine + 0.00280616 Pyridoxal phosphate + 0.219088 L Glutamine + 0.200831 L Asparagine + 0.00280616 Menaquinone 8 + 0.00280616 2 Demethylmenaquinone 8 + 0.0311453 phosphatidylethanolamine dioctadecanoyl + 0.00280616 Ca2 plus + 0.00280616 Cu2 plus + 0.00280616 Tetrahydrofolate + 0.246697 L Arginine + 0.0908319 UTP + 0.0197078 TTP + 0.184355 L Proline + 0.0123374 dGTP + 0.00280616 K plus + 0.120677 L Tyrosine + 0.127801 L Methionine + 0.00280616 Heme + 0.00280616 Riboflavin + 0.00280616 FMN + 0.241799 L Isoleucine + 0.211073 L Threonine + RNA transcription + 0.352233 L Valine + 0.0472019 L Tryptophan + 0.375389 L Leucine + 0.00280616 BIOT + Protein biosynthesis + 0.0792636 L Histidine + 0.00280616 FAD + 0.285438 L Lysine + 0.00280616 Mg + 0.00280616 Fe2 plus + 0.00280616 Co2 plus + 0.00280616 Putrescine + 0.00280616 GSH + 0.00280616 Zn2 plus + 0.00280616 fe3 + 0.00280616 Cl + 0.00280616 Calomide + 0.00280616 Siroheme + 0.0250106 Bactoprenyl diphosphate + 0.0250106 Peptidoglycan polymer n subunits + 0.0250106 core oligosaccharide lipid A + 0.0311453 Phosphatidylglycerol dioctadecanoyl + 0.00280616 Mn2 plus + 0.00280616 Spermidine + 0.0311453 Stearoylcardiolipin B subtilis => 0.484608 PPi + 40 H plus + 40 ADP + 39.9972 Phosphate + 0.00280616 apo ACP + 0.00280616 Cobinamide + 0.0250106 Peptidoglycan polymer n 1 subunits + 0.00280616 Dimethylbenzimidazole + Biomass  (cytosol_0)
   Note: PROTEIN_ASSOCIATION:
PROTEIN_CLASS:

961. S 3 Hydroxybutanoyl CoA NADP plus oxidoreductase (I3M17_Kbase.sbml_R_rxn01452_c0)
   H plus + NADPH + Acetoacetyl CoA => NADP + S 3 Hydroxybutyryl CoA  (cytosol_0)
   Note: PROTEIN_ASSOCIATION:I3M17.fsa_assembly.RAST.CDS.4197

962. S 3 Hydroxybutanoyl CoA hydro lyase (I3M17_Kbase.sbml_R_rxn02167_c0)
   S 3 Hydroxybutyryl CoA => H2O + Crotonyl CoA  (cytosol_0)
   Note: PROTEIN_ASSOCIATION:I3M17.fsa_assembly.RAST.CDS.823

963. Butanoyl CoA oxygen 2 oxidoreductase (I3M17_Kbase.sbml_R_rxn00872_c0)
   Crotonyl CoA + FADH2 => H plus + FAD + Butyryl CoA  (cytosol_0)
   Note: PROTEIN_ASSOCIATION:I3M17.fsa_assembly.RAST.CDS.4593

964. oxalosuccinate carboxy lyase 2 oxoglutarate forming (I3M17_Kbase.sbml_R_rxn00199_c0)
   H plus + Oxalosuccinate => CO2 + 2 Oxoglutarate  (cytosol_0)
   Note: PROTEIN_ASSOCIATION:(I3M17.fsa_assembly.RAST.CDS.825 or I3M17.fsa_assembly.RAST.CDS.2756)

965. 5 Amino 2 oxopentanoate 2 oxoglutarate aminotransferase (I3M17_Kbase.sbml_R_rxn02320_c0)
   2 Oxoglutarate + L histidinol phosphate <=> L Glutamate + imidazole acetol phosphate  (cytosol_0)
   Note: PROTEIN_ASSOCIATION:I3M17.fsa_assembly.RAST.CDS.1405

966. ATP L glutamate 5 phosphotransferase (I3M17_Kbase.sbml_R_rxn00179_c0)
   ATP + L Glutamate => ADP + L Glutamyl 5 phosphate  (cytosol_0)
   Note: PROTEIN_ASSOCIATION:I3M17.fsa_assembly.RAST.CDS.1668

967. L glutamate 5 semialdehyde NADP plus 5 oxidoreductase phosphorylating (I3M17_Kbase.sbml_R_rxn02373_c0)
   H plus + NADPH + L Glutamyl 5 phosphate => NADP + Phosphate + L Glutamate5 semialdehyde  (cytosol_0)
   Note: PROTEIN_ASSOCIATION:I3M17.fsa_assembly.RAST.CDS.1667

968. R03314 (I3M17_Kbase.sbml_R_rxn02374_c0)
   L Glutamate5 semialdehyde => H plus + H2O + 1 Pyrroline 5 carboxylate  (cytosol_0)
   Note: PROTEIN_ASSOCIATION:Unknown

969. dihydrolipoylprotein NAD plus oxidoreductase (I3M17_Kbase.sbml_R_rxn06493_c0)
   NAD + Dihydrolipolprotein <=> H plus + NADH + Lipoylprotein  (cytosol_0)
   Note: PROTEIN_ASSOCIATION:I3M17.fsa_assembly.RAST.CDS.1654

970. NIRBD RXNc (I3M17_Kbase.sbml_R_rxn00568_c0)
   5 H plus + 3 NADH + Nitrite => 3 NAD + 2 H2O + NH3  (cytosol_0)
   Note: PROTEIN_ASSOCIATION:(I3M17.fsa_assembly.RAST.CDS.3893 or (I3M17.fsa_assembly.RAST.CDS.3901 and I3M17.fsa_assembly.RAST.CDS.3902 and I3M17.fsa_assembly.RAST.CDS.3906))

971. NADH dehydrogenase menaquinone 8 0 protons (I3M17_Kbase.sbml_R_rxn08971_c0)
   H plus + NADH + Menaquinone 8 => NAD + Menaquinol 8  (cytosol_0)
   Note: PROTEIN_ASSOCIATION:(I3M17.fsa_assembly.RAST.CDS.2570 or I3M17.fsa_assembly.RAST.CDS.5153)

972. ADOMET DMK METHYLTRANSFER RXNc (I3M17_Kbase.sbml_R_rxn08130_c0)
   2 Demethylmenaquinol 8 + S Adenosyl L methionine <=> H plus + S Adenosyl homocysteine + Menaquinol 8  (cytosol_0)
   Note: PROTEIN_ASSOCIATION:I3M17.fsa_assembly.RAST.CDS.2687

973. S adenosyl L methionine uroporphyrinogen III C methyltransferase (I3M17_Kbase.sbml_R_rxn05005_c0)
   S Adenosyl L methionine + UroporphyrinogenIII <=> H plus + S Adenosyl homocysteine + Precorrin 1  (cytosol_0)
   Note: PROTEIN_ASSOCIATION:(I3M17.fsa_assembly.RAST.CDS.3903 or I3M17.fsa_assembly.RAST.CDS.2176)

974. S adenosyl L methionine precorrin 1 C methyltransferase (I3M17_Kbase.sbml_R_rxn05006_c0)
   S Adenosyl L methionine + Precorrin 1 <=> S Adenosyl homocysteine + Precorrin 2  (cytosol_0)
   Note: PROTEIN_ASSOCIATION:(I3M17.fsa_assembly.RAST.CDS.2176 or I3M17.fsa_assembly.RAST.CDS.3903)

975. S Adenosyl L homocysteine hydrolase (I3M17_Kbase.sbml_R_rxn00141_c0)
   H2O + S Adenosyl homocysteine <=> Adenosine + Homocysteine  (cytosol_0)
   Note: PROTEIN_ASSOCIATION:(I3M17.fsa_assembly.RAST.CDS.623 or I3M17.fsa_assembly.RAST.CDS.1871)

976. L Serine hydro lyase adding homocysteine (I3M17_Kbase.sbml_R_rxn00953_c0)
   L Serine + Homocysteine <=> H2O + Cystathionine  (cytosol_0)
   Note: PROTEIN_ASSOCIATION:I3M17.fsa_assembly.RAST.CDS.4878

977. L cystathionine cysteine lyase deaminating 2 oxobutanoate forming (I3M17_Kbase.sbml_R_rxn00742_c0)
   H2O + Cystathionine => L Cysteine + NH3 + 2 Oxobutyrate  (cytosol_0)
   Note: PROTEIN_ASSOCIATION:(I3M17.fsa_assembly.RAST.CDS.4265 or I3M17.fsa_assembly.RAST.CDS.2090)

978. 4 Phosphopantothenate L cysteine ligase (I3M17_Kbase.sbml_R_rxn09177_c0)
   CTP + L Cysteine + 4 phosphopantothenate => PPi + 2 H plus + CMP + R 4 Phosphopantothenoyl L cysteine  (cytosol_0)
   Note: PROTEIN_ASSOCIATION:I3M17.fsa_assembly.RAST.CDS.4732

979. D glyceraldehyde 3 phosphate NAD plus oxidoreductase phosphorylating (I3M17_Kbase.sbml_R_rxn00781_c0)
   NAD + Phosphate + Glyceraldehyde3 phosphate <=> H plus + NADH + 1 3 Bisphospho D glycerate  (cytosol_0)
   Note: PROTEIN_ASSOCIATION:I3M17.fsa_assembly.RAST.CDS.1382

980. acetaldehyde NAD plus oxidoreductase CoA acetylating (I3M17_Kbase.sbml_R_rxn00171_c0)
   CoA + NAD + Acetaldehyde <=> H plus + Acetyl CoA + NADH  (cytosol_0)
   Note: PROTEIN_ASSOCIATION:(I3M17.fsa_assembly.RAST.CDS.147 or I3M17.fsa_assembly.RAST.CDS.146 or I3M17.fsa_assembly.RAST.CDS.1209 or I3M17.fsa_assembly.RAST.CDS.483)

981. Acetyl CoA acetyl CoA C acetyltransferase (I3M17_Kbase.sbml_R_rxn00178_c0)
   2 Acetyl CoA => CoA + Acetoacetyl CoA  (cytosol_0)
   Note: PROTEIN_ASSOCIATION:I3M17.fsa_assembly.RAST.CDS.2859

982. S 3 Hydroxybutanoyl CoA NAD plus oxidoreductase (I3M17_Kbase.sbml_R_rxn01451_c0)
   NAD + S 3 Hydroxybutyryl CoA <=> H plus + NADH + Acetoacetyl CoA  (cytosol_0)
   Note: PROTEIN_ASSOCIATION:(I3M17.fsa_assembly.RAST.CDS.4197 or I3M17.fsa_assembly.RAST.CDS.2671 or I3M17.fsa_assembly.RAST.CDS.823)

983. ATP riboflavin 5 phosphotransferase (I3M17_Kbase.sbml_R_rxn00392_c0)
   ATP + Riboflavin <=> H plus + ADP + FMN  (cytosol_0)
   Note: PROTEIN_ASSOCIATION:I3M17.fsa_assembly.RAST.CDS.1159

984. ATP FMN adenylyltransferase (I3M17_Kbase.sbml_R_rxn00122_c0)
   ATP + FMN => PPi + FAD  (cytosol_0)
   Note: PROTEIN_ASSOCIATION:I3M17.fsa_assembly.RAST.CDS.1159

985. S 3 Hydroxytetradecanoyl CoA NAD plus oxidoreductase (I3M17_Kbase.sbml_R_rxn06777_c0)
   NAD + S 3 Hydroxytetradecanoyl CoA <=> H plus + NADH + 3 Oxotetradecanoyl CoA  (cytosol_0)
   Note: PROTEIN_ASSOCIATION:I3M17.fsa_assembly.RAST.CDS.2671

986. glycolate NADP plus oxidoreductase (I3M17_Kbase.sbml_R_rxn00324_c0)
   H plus + NADPH + Glyoxalate => NADP + Glycolate  (cytosol_0)
   Note: PROTEIN_ASSOCIATION:(I3M17.fsa_assembly.RAST.CDS.4305 or I3M17.fsa_assembly.RAST.CDS.4305)

987. ATP D tagatose 6 phosphate 1 phosphotransferase (I3M17_Kbase.sbml_R_rxn02314_c0)
   ATP + D Tagatose 6 phosphate <=> H plus + ADP + D Tagatose 1 6 biphosphate  (cytosol_0)
   Note: PROTEIN_ASSOCIATION:(I3M17.fsa_assembly.RAST.CDS.3875 or I3M17.fsa_assembly.RAST.CDS.733)

988. phosphate oxaloacetate carboxy lyase adding phosphatephosphoenolpyruvate forming (I3M17_Kbase.sbml_R_rxn00251_c0)
   H plus + Oxaloacetate + Phosphate <=> CO2 + Phosphoenolpyruvate + H2O  (cytosol_0)
   Note: PROTEIN_ASSOCIATION:I3M17.fsa_assembly.RAST.CDS.3321

989. 2 phospho D glycerate hydro lyase phosphoenolpyruvate forming (I3M17_Kbase.sbml_R_rxn00459_c0)
   2 Phospho D glycerate <=> Phosphoenolpyruvate + H2O  (cytosol_0)
   Note: PROTEIN_ASSOCIATION:I3M17.fsa_assembly.RAST.CDS.2931

990. phosphoenolpyruvate D arabinose 5 phosphate C 1 carboxyvinyltransferase phosphate hydrolysing 2 carboxy 2 oxoethyl forming (I3M17_Kbase.sbml_R_rxn02331_c0)
   Phosphoenolpyruvate + H2O + D Arabinose5 phosphate => Phosphate + 3 Deoxy D manno octulosonate8 phosphate  (cytosol_0)
   Note: PROTEIN_ASSOCIATION:I3M17.fsa_assembly.RAST.CDS.2099

991. 3 Deoxy D manno octulosonate 8 phosphate 8 phosphohydrolase (I3M17_Kbase.sbml_R_rxn02404_c0)
   H2O + 3 Deoxy D manno octulosonate8 phosphate => Phosphate + KDO  (cytosol_0)
   Note: PROTEIN_ASSOCIATION:I3M17.fsa_assembly.RAST.CDS.2098

992. CTP 3 deoxy D manno octulosonate cytidylyltransferase (I3M17_Kbase.sbml_R_rxn02405_c0)
   CTP + KDO => PPi + H plus + CMP KDO  (cytosol_0)
   Note: PROTEIN_ASSOCIATION:I3M17.fsa_assembly.RAST.CDS.1147

993. carbonate hydro lyase carbon dioxide forming (I3M17_Kbase.sbml_R_rxn00102_c0)
   H plus + H2CO3 <=> CO2 + H2O  (cytosol_0)
   Note: PROTEIN_ASSOCIATION:(I3M17.fsa_assembly.RAST.CDS.1378 or I3M17.fsa_assembly.RAST.CDS.198 or I3M17.fsa_assembly.RAST.CDS.3752)

994. Glycolate NAD plus oxidoreductase (I3M17_Kbase.sbml_R_rxn00512_c0)
   H plus + NADH + Glyoxalate => NAD + Glycolate  (cytosol_0)
   Note: PROTEIN_ASSOCIATION:I3M17.fsa_assembly.RAST.CDS.4305

995. ethanol NAD plus oxidoreductase (I3M17_Kbase.sbml_R_rxn00543_c0)
   NAD + Ethanol <=> H plus + NADH + Acetaldehyde  (cytosol_0)
   Note: PROTEIN_ASSOCIATION:(I3M17.fsa_assembly.RAST.CDS.147 or I3M17.fsa_assembly.RAST.CDS.483 or I3M17.fsa_assembly.RAST.CDS.1209 or I3M17.fsa_assembly.RAST.CDS.146)

996. dihydronicotinamide adenine dinucleotide coenzyme Q reductase (I3M17_Kbase.sbml_R_rxn08975_c0)
   H plus + NADH + Ubiquinone 8 => NAD + Ubiquinol 8  (cytosol_0)
   Note: PROTEIN_ASSOCIATION:(I3M17.fsa_assembly.RAST.CDS.2570 or I3M17.fsa_assembly.RAST.CDS.5153 or I3M17.fsa_assembly.RAST.CDS.1899)

997. ATP D ribose 5 phosphate diphosphotransferase (I3M17_Kbase.sbml_R_rxn00770_c0)
   ATP + ribose 5 phosphate <=> H plus + PRPP + AMP  (cytosol_0)
   Note: PROTEIN_ASSOCIATION:I3M17.fsa_assembly.RAST.CDS.3134

998. Isocitrate NADP plus oxidoreductase (I3M17_Kbase.sbml_R_rxn01387_c0)
   NADP + Isocitrate <=> H plus + NADPH + Oxalosuccinate  (cytosol_0)
   Note: PROTEIN_ASSOCIATION:(I3M17.fsa_assembly.RAST.CDS.2756 or I3M17.fsa_assembly.RAST.CDS.825)

999. S hydroxyhexanoyl CoA NAD plus oxidoreductase (I3M17_Kbase.sbml_R_rxn03249_c0)
   NAD + S Hydroxyhexanoyl CoA <=> H plus + NADH + 3 Oxohexanoyl CoA  (cytosol_0)
   Note: PROTEIN_ASSOCIATION:(I3M17.fsa_assembly.RAST.CDS.4197 or I3M17.fsa_assembly.RAST.CDS.2671)

1000. Nitrite reductase NADPH (I3M17_Kbase.sbml_R_rxn00569_c0)
   5 H plus + Nitrite + 3 NADPH => 3 NADP + 2 H2O + NH3  (cytosol_0)
   Note: PROTEIN_ASSOCIATION:(I3M17.fsa_assembly.RAST.CDS.3902 or I3M17.fsa_assembly.RAST.CDS.3893 or I3M17.fsa_assembly.RAST.CDS.3901)

1001. ATP NAD plus 2 phosphotransferase (I3M17_Kbase.sbml_R_rxn00077_c0)
   ATP + NAD <=> H plus + ADP + NADP  (cytosol_0)
   Note: PROTEIN_ASSOCIATION:I3M17.fsa_assembly.RAST.CDS.2719

1002. 3 Hydroxy 2 methylpropanoate NAD plus oxidoreductase (I3M17_Kbase.sbml_R_rxn01480_c0)
   NAD + 3 Hydroxyisobutyrate <=> H plus + NADH + 3 Oxo 2 methylpropanoate  (cytosol_0)
   Note: PROTEIN_ASSOCIATION:I3M17.fsa_assembly.RAST.CDS.4197

1003. Dihydrolipoamide NAD plus oxidoreductase (I3M17_Kbase.sbml_R_rxn01241_c0)
   NAD + Dihydrolipoamide <=> H plus + Lipoamide + NADH  (cytosol_0)
   Note: PROTEIN_ASSOCIATION:(I3M17.fsa_assembly.RAST.CDS.1654 or I3M17.fsa_assembly.RAST.CDS.1654 or I3M17.fsa_assembly.RAST.CDS.3054)

1004. Glycerol NAD plus oxidoreductase (I3M17_Kbase.sbml_R_rxn00763_c0)
   NAD + Glycerol <=> H plus + NADH + D Glyceraldehyde  (cytosol_0)
   Note: PROTEIN_ASSOCIATION:(I3M17.fsa_assembly.RAST.CDS.146 or I3M17.fsa_assembly.RAST.CDS.483 or I3M17.fsa_assembly.RAST.CDS.1209 or I3M17.fsa_assembly.RAST.CDS.147)

1005. protein dithiol NADP plus oxidoreductase (I3M17_Kbase.sbml_R_rxn06526_c0)
   NADP + Protein dithiol <=> H plus + NADPH + Protein disulfide  (cytosol_0)
   Note: PROTEIN_ASSOCIATION:(I3M17.fsa_assembly.RAST.CDS.2581 or I3M17.fsa_assembly.RAST.CDS.2363)

1006. protoheme ferro lyase protoporphyrin forming (I3M17_Kbase.sbml_R_rxn00224_c0)
   Fe2 plus + Protoporphyrin <=> 2 H plus + Heme  (cytosol_0)
   Note: PROTEIN_ASSOCIATION:I3M17.fsa_assembly.RAST.CDS.2583

1007. protoheme IX farnesyltransferase (I3M17_Kbase.sbml_R_rxn05120_c0)
   H2O + Farnesyldiphosphate + Heme => PPi + H plus + hemeO  (cytosol_0)
   Note: PROTEIN_ASSOCIATION:I3M17.fsa_assembly.RAST.CDS.4425

1008. S Lactate NAD plus oxidoreductase (I3M17_Kbase.sbml_R_rxn00499_c0)
   H plus + NADH + Pyruvate => NAD + L Lactate  (cytosol_0)
   Note: PROTEIN_ASSOCIATION:Unknown

1009. S lactaldehyde NAD plus oxidoreductase (I3M17_Kbase.sbml_R_rxn01053_c0)
   NAD + H2O + L Lactaldehyde <=> 2 H plus + NADH + L Lactate  (cytosol_0)
   Note: PROTEIN_ASSOCIATION:I3M17.fsa_assembly.RAST.CDS.2455

1010. ATP CMP phosphotransferase (I3M17_Kbase.sbml_R_rxn00364_c0)
   H plus + ATP + CMP <=> ADP + CDP  (cytosol_0)
   Note: PROTEIN_ASSOCIATION:I3M17.fsa_assembly.RAST.CDS.3394

1011. 2 Deoxycytidine diphosphate oxidized thioredoxin 2 oxidoreductase (I3M17_Kbase.sbml_R_rxn06076_c0)
   CDP + trdrd => dCDP + H2O + trdox  (cytosol_0)
   Note: PROTEIN_ASSOCIATION:(I3M17.fsa_assembly.RAST.CDS.3560 or I3M17.fsa_assembly.RAST.CDS.3559)

1012. ATP dCDP phosphotransferase (I3M17_Kbase.sbml_R_rxn01673_c0)
   ATP + dCDP <=> ADP + dCTP  (cytosol_0)
   Note: PROTEIN_ASSOCIATION:I3M17.fsa_assembly.RAST.CDS.2529

1013. dCTP cytidine 5 phosphotransferase (I3M17_Kbase.sbml_R_rxn01705_c0)
   dCTP + Cytidine <=> H plus + CMP + dCDP  (cytosol_0)
   Note: PROTEIN_ASSOCIATION:I3M17.fsa_assembly.RAST.CDS.4935

1014. 7 methyl trans oct 2 enoyl ACP NAD plus oxidoreductase A specific (I3M17_Kbase.sbml_R_rxn05440_c0)
   H plus + NADH + 7 methyl trans oct 2 enoyl ACP => NAD + 7 methyl octanoyl ACP  (cytosol_0)
   Note: PROTEIN_ASSOCIATION:I3M17.fsa_assembly.RAST.CDS.4736

1015. S 3 Hydroxyhexadecanoyl CoA NAD plus oxidoreductase (I3M17_Kbase.sbml_R_rxn03239_c0)
   NAD + S 3 Hydroxyhexadecanoyl CoA <=> H plus + NADH + 3 Oxopalmitoyl CoA  (cytosol_0)
   Note: PROTEIN_ASSOCIATION:I3M17.fsa_assembly.RAST.CDS.2671

1016. ATP dCMP phosphotransferase (I3M17_Kbase.sbml_R_rxn01219_c0)
   H plus + ATP + dCMP <=> ADP + dCDP  (cytosol_0)
   Note: PROTEIN_ASSOCIATION:I3M17.fsa_assembly.RAST.CDS.3394

1017. dCTP uridine 5 phosphotransferase (I3M17_Kbase.sbml_R_rxn01674_c0)
   dCTP + Uridine <=> H plus + dCDP + UMP  (cytosol_0)
   Note: PROTEIN_ASSOCIATION:I3M17.fsa_assembly.RAST.CDS.4935

1018. UDP glucose NAD plus 6 oxidoreductase (I3M17_Kbase.sbml_R_rxn00211_c0)
   UDP glucose + 2 NAD + H2O <=> 3 H plus + 2 NADH + UDPglucuronate  (cytosol_0)
   Note: PROTEIN_ASSOCIATION:I3M17.fsa_assembly.RAST.CDS.4075

1019. 5 Hydroxykynurenamine decarboxy lyase (I3M17_Kbase.sbml_R_rxn03360_c0)
   CO2 + 5 Hydroxykynurenamine <=> H plus + 5 Hydroxykynurenine  (cytosol_0)
   Note: PROTEIN_ASSOCIATION:I3M17.fsa_assembly.RAST.CDS.2335

1020. Uroporphyrinogen I carboxy lyase (I3M17_Kbase.sbml_R_rxn03384_c0)
   4 H plus + UroporphyrinogenI => 4 CO2 + CoproporphyrinogenI  (cytosol_0)
   Note: PROTEIN_ASSOCIATION:I3M17.fsa_assembly.RAST.CDS.4256

1021. 1 tetradecanoyl sn glycerol 3 phosphate O acyltransferase n C14 0 (I3M17_Kbase.sbml_R_rxn08084_c0)
   H plus + Myristoyl ACP + 1 tetradecanoyl sn glycerol 3 phosphate => ACP + 1 2 ditetradecanoyl sn glycerol 3 phosphate  (cytosol_0)
   Note: PROTEIN_ASSOCIATION:I3M17.fsa_assembly.RAST.CDS.2131

1022. Acyl carrier protein acetyltransferase (I3M17_Kbase.sbml_R_rxn05457_c0)
   CoA + Myristoyl ACP <=> Myristoyl CoA + ACP  (cytosol_0)
   Note: PROTEIN_ASSOCIATION:(I3M17.fsa_assembly.RAST.CDS.1639 or I3M17.fsa_assembly.RAST.CDS.2031)

1023. myristoyl CoA acetylCoA C myristoyltransferase (I3M17_Kbase.sbml_R_rxn02804_c0)
   Acetyl CoA + Myristoyl CoA <=> CoA + 3 Oxopalmitoyl CoA  (cytosol_0)
   Note: PROTEIN_ASSOCIATION:I3M17.fsa_assembly.RAST.CDS.2672

1024. myristoyl glycerol 3 phosphate O acyltransferase (I3M17_Kbase.sbml_R_rxn10203_c0)
   Myristoyl CoA + Glycerol 3 phosphate => CoA + 1 tetradecanoyl sn glycerol 3 phosphate  (cytosol_0)
   Note: PROTEIN_ASSOCIATION:I3M17.fsa_assembly.RAST.CDS.2813

1025. stearyl ACP acyl carrier protein transferase (I3M17_Kbase.sbml_R_rxn05459_c0)
   H plus + CoA + Octodecanoyl ACP <=> ACP + strcoa  (cytosol_0)
   Note: PROTEIN_ASSOCIATION:(I3M17.fsa_assembly.RAST.CDS.2031 or I3M17.fsa_assembly.RAST.CDS.1639)

1026. acyl CoA sn glycerol 3 phosphate 1 O acyltransferase (I3M17_Kbase.sbml_R_rxn10204_c0)
   Glycerol 3 phosphate + strcoa => CoA + 1 octadecanoyl sn glycerol 3 phosphate  (cytosol_0)
   Note: PROTEIN_ASSOCIATION:I3M17.fsa_assembly.RAST.CDS.2813

1027. acyl acyl carrier protein synthetase n C16 1 (I3M17_Kbase.sbml_R_rxn08017_c0)
   ATP + ACP + hexadecenoate => PPi + 2 H plus + AMP + Hexadecenoyl ACP  (cytosol_0)
   Note: PROTEIN_ASSOCIATION:I3M17.fsa_assembly.RAST.CDS.723

1028. 15 methyl trans hexa dec 2 enoyl ACP NAD plus oxidoreductase A specific (I3M17_Kbase.sbml_R_rxn05444_c0)
   H plus + NADH + 15 methyl trans hexa dec 2 enoyl ACP => NAD + 15 methyl hexa decanoyl ACP  (cytosol_0)
   Note: PROTEIN_ASSOCIATION:I3M17.fsa_assembly.RAST.CDS.4736

1029. orotidine 5 phosphate carboxy lyase UMP forming (I3M17_Kbase.sbml_R_rxn00710_c0)
   H plus + Orotidylic acid => CO2 + UMP  (cytosol_0)
   Note: PROTEIN_ASSOCIATION:I3M17.fsa_assembly.RAST.CDS.3412

1030. dATP uridine 5 phosphotransferase (I3M17_Kbase.sbml_R_rxn01129_c0)
   dATP + Uridine <=> H plus + UMP + dADP  (cytosol_0)
   Note: PROTEIN_ASSOCIATION:I3M17.fsa_assembly.RAST.CDS.4935

1031. 5 methyltetrahydrofolate NADP plus oxidoreductase (I3M17_Kbase.sbml_R_rxn00910_c0)
   NADP + 5 Methyltetrahydrofolate <=> H plus + NADPH + 5 10 Methylenetetrahydrofolate  (cytosol_0)
   Note: PROTEIN_ASSOCIATION:I3M17.fsa_assembly.RAST.CDS.3077

1032. 6 methyl trans oct 2 enoyl ACP NAD plus oxidoreductase A specific (I3M17_Kbase.sbml_R_rxn05434_c0)
   H plus + NADH + 6 methyl trans oct 2 enoyl ACP => NAD + 6 methyl octanoyl ACP  (cytosol_0)
   Note: PROTEIN_ASSOCIATION:I3M17.fsa_assembly.RAST.CDS.4736

1033. carbamoyl phosphate N2 succinyl L ornithine carbamoyltransferase (I3M17_Kbase.sbml_R_rxn14372_c0)
   H plus + Carbamoylphosphate + N2 Succinyl L ornithine => Phosphate + N Succinyl L citrulline  (cytosol_0)
   Note: PROTEIN_ASSOCIATION:I3M17.fsa_assembly.RAST.CDS.1221

1034. hexanoyl acyl carrier protein malonyl acyl carrier protein C acyltransferase decarboxylating (I3M17_Kbase.sbml_R_rxn05350_c0)
   H plus + Malonyl acyl carrierprotein + Hexanoyl ACP => CO2 + ACP + 3 oxooctanoyl acp  (cytosol_0)
   Note: PROTEIN_ASSOCIATION:(I3M17.fsa_assembly.RAST.CDS.722 or I3M17.fsa_assembly.RAST.CDS.4843)

1035. 3R 3 Hydroxyoctanoyl acyl carrier protein NADP plus oxidoreductase (I3M17_Kbase.sbml_R_rxn05341_c0)
   NADP + R 3 Hydroxyoctanoyl acyl carrier protein <=> H plus + NADPH + 3 oxooctanoyl acp  (cytosol_0)
   Note: PROTEIN_ASSOCIATION:I3M17.fsa_assembly.RAST.CDS.1653

1036. Phosphatidylserine decarboxylase n C14 0 (I3M17_Kbase.sbml_R_rxn09198_c0)
   2 H plus + phosphatidylserine ditetradecanoyl => CO2 + phosphatidylethanolamine ditetradecanoyl  (cytosol_0)
   Note: PROTEIN_ASSOCIATION:I3M17.fsa_assembly.RAST.CDS.4776

1037. carbamate hydro lyase (I3M17_Kbase.sbml_R_rxn05064_c0)
   2 H plus + Carbamate => CO2 + NH3  (cytosol_0)
   Note: PROTEIN_ASSOCIATION:Unknown

1038. R04049 (I3M17_Kbase.sbml_R_rxn02842_c0)
   NAD + 2 Deoxy D gluconate <=> H plus + NADH + 3 Dehydro 2 deoxy D gluconate  (cytosol_0)
   Note: PROTEIN_ASSOCIATION:I3M17.fsa_assembly.RAST.CDS.142

1039. 12 methyl trans tetra dec 2 enoyl ACP NAD plus oxidoreductase A specific (I3M17_Kbase.sbml_R_rxn05437_c0)
   H plus + NADH + 12 methyl trans tetra dec 2 enoyl ACP => NAD + 12 methyl tetra decanoyl ACP  (cytosol_0)
   Note: PROTEIN_ASSOCIATION:I3M17.fsa_assembly.RAST.CDS.4736

1040. quinone reductase (I3M17_Kbase.sbml_R_rxn08976_c0)
   H plus + NADH + 2 Demethylmenaquinone 8 => NAD + 2 Demethylmenaquinol 8  (cytosol_0)
   Note: PROTEIN_ASSOCIATION:(I3M17.fsa_assembly.RAST.CDS.2570 or I3M17.fsa_assembly.RAST.CDS.5153)

1041. fumarate reductase (I3M17_Kbase.sbml_R_rxn08528_c0)
   Fumarate + 2 Demethylmenaquinol 8 => Succinate + 2 Demethylmenaquinone 8  (cytosol_0)
   Note: PROTEIN_ASSOCIATION:Unknown

1042. Succinate CoA ligase ADP forming (I3M17_Kbase.sbml_R_rxn00285_c0)
   CoA + ATP + Succinate <=> ADP + Phosphate + Succinyl CoA  (cytosol_0)
   Note: PROTEIN_ASSOCIATION:(I3M17.fsa_assembly.RAST.CDS.4100 and I3M17.fsa_assembly.RAST.CDS.1389)

1043. succinyl CoA enzyme N6 dihydrolipoyllysine S succinyltransferase (I3M17_Kbase.sbml_R_rxn01872_c0)
   Dihydrolipoamide + Succinyl CoA <=> CoA + S Succinyldihydrolipoamide  (cytosol_0)
   Note: PROTEIN_ASSOCIATION:I3M17.fsa_assembly.RAST.CDS.3053

1044. Succinyl CoA 3 oxoadipate CoA transferase (I3M17_Kbase.sbml_R_rxn02143_c0)
   5 H plus + Succinyl CoA + 3 Oxoadipate <=> Succinate + 3 Oxoadipyl CoA  (cytosol_0)
   Note: PROTEIN_ASSOCIATION:(I3M17.fsa_assembly.RAST.CDS.1157 or I3M17.fsa_assembly.RAST.CDS.1158)

1045. fumarate reductase complex ie FRD involved in anaerobic respiration repressed in aerobic respiration (I3M17_Kbase.sbml_R_rxn09272_c0)
   Ubiquinone 8 + Succinate => Fumarate + Ubiquinol 8  (cytosol_0)
   Note: PROTEIN_ASSOCIATION:((I3M17.fsa_assembly.RAST.CDS.2026 or I3M17.fsa_assembly.RAST.CDS.2836) or (I3M17.fsa_assembly.RAST.CDS.2835 or I3M17.fsa_assembly.RAST.CDS.2027) or I3M17.fsa_assembly.RAST.CDS.2028)

1046. S malate hydro lyase fumarate forming (I3M17_Kbase.sbml_R_rxn00799_c0)
   L Malate <=> Fumarate + H2O  (cytosol_0)
   Note: PROTEIN_ASSOCIATION:I3M17.fsa_assembly.RAST.CDS.2167

1047. N6 1 2 dicarboxyethylAMP AMP lyase fumarate forming (I3M17_Kbase.sbml_R_rxn00800_c0)
   Adenylosuccinate <=> Fumarate + AMP  (cytosol_0)
   Note: PROTEIN_ASSOCIATION:(I3M17.fsa_assembly.RAST.CDS.4224 or I3M17.fsa_assembly.RAST.CDS.4224)

1048. 2 Nomega L argininosuccinate arginine lyase fumarate forming (I3M17_Kbase.sbml_R_rxn00802_c0)
   L Argininosuccinate <=> Fumarate + L Arginine  (cytosol_0)
   Note: PROTEIN_ASSOCIATION:I3M17.fsa_assembly.RAST.CDS.1218

1049. L Arginine iminohydrolase (I3M17_Kbase.sbml_R_rxn00395_c0)
   H2O + L Arginine => NH3 + Citrulline  (cytosol_0)
   Note: PROTEIN_ASSOCIATION:I3M17.fsa_assembly.RAST.CDS.2909

1050. L Citrulline L aspartate ligase AMP forming (I3M17_Kbase.sbml_R_rxn01434_c0)
   ATP + L Aspartate + Citrulline => PPi + 2 H plus + AMP + L Argininosuccinate  (cytosol_0)
   Note: PROTEIN_ASSOCIATION:I3M17.fsa_assembly.RAST.CDS.1224

1051. Phosphatidylserine decarboxylase n C18 0 (I3M17_Kbase.sbml_R_rxn09202_c0)
   2 H plus + phosphatidylserine dioctadecanoyl => CO2 + phosphatidylethanolamine dioctadecanoyl  (cytosol_0)
   Note: PROTEIN_ASSOCIATION:I3M17.fsa_assembly.RAST.CDS.4776

1052. ATP AMP phosphotransferase (I3M17_Kbase.sbml_R_rxn00097_c0)
   H plus + ATP + AMP <=> 2 ADP  (cytosol_0)
   Note: PROTEIN_ASSOCIATION:I3M17.fsa_assembly.RAST.CDS.2202

1053. dCMP aminohydrolase (I3M17_Kbase.sbml_R_rxn01217_c0)
   H plus + H2O + dCMP => NH3 + dUMP  (cytosol_0)
   Note: PROTEIN_ASSOCIATION:I3M17.fsa_assembly.RAST.CDS.969

1054. 2 Deoxyuridine 5 monophosphate phosphohydrolase (I3M17_Kbase.sbml_R_rxn01521_c0)
   H2O + dUMP => Phosphate + Deoxyuridine  (cytosol_0)
   Note: PROTEIN_ASSOCIATION:(I3M17.fsa_assembly.RAST.CDS.1838 or I3M17.fsa_assembly.RAST.CDS.1838 or (I3M17.fsa_assembly.RAST.CDS.2837 or I3M17.fsa_assembly.RAST.CDS.4344))

1055. ATP deoxyuridine 5 phosphotransferase (I3M17_Kbase.sbml_R_rxn01518_c0)
   ATP + Deoxyuridine => H plus + ADP + dUMP  (cytosol_0)
   Note: PROTEIN_ASSOCIATION:I3M17.fsa_assembly.RAST.CDS.1050

1056. Dodecanoyl acyl carrier protein malonyl CoA C acyltransferasedecarboxylating oxoacyl and enoyl reducing (I3M17_Kbase.sbml_R_rxn05324_c0)
   2 H plus + NADH + 2E Dodecenoyl acp => NAD + Dodecanoyl ACP  (cytosol_0)
   Note: PROTEIN_ASSOCIATION:I3M17.fsa_assembly.RAST.CDS.4736

1057. dodecanoyl acyl carrier protein malonyl acyl carrier protein C acyltransferase decarboxylating (I3M17_Kbase.sbml_R_rxn05345_c0)
   Malonyl acyl carrierprotein + Dodecanoyl ACP => CO2 + ACP + 3 oxotetradecanoyl acp  (cytosol_0)
   Note: PROTEIN_ASSOCIATION:(I3M17.fsa_assembly.RAST.CDS.722 or I3M17.fsa_assembly.RAST.CDS.4843)

1058. 3R 3 Hydroxytetradecanoyl acyl carrier protein NADP plus oxidoreductase (I3M17_Kbase.sbml_R_rxn05342_c0)
   NADP + HMA <=> NADPH + 3 oxotetradecanoyl acp  (cytosol_0)
   Note: PROTEIN_ASSOCIATION:I3M17.fsa_assembly.RAST.CDS.1653

1059. Acyl carrier protein acetyltransferase (I3M17_Kbase.sbml_R_rxn05458_c0)
   H plus + CoA + hexadecanoyl acp <=> ACP + Palmitoyl CoA  (cytosol_0)
   Note: PROTEIN_ASSOCIATION:(I3M17.fsa_assembly.RAST.CDS.2031 or I3M17.fsa_assembly.RAST.CDS.1639)

1060. glycerol 3 phosphate acyl coa acyltransferase 16 0 (I3M17_Kbase.sbml_R_rxn10202_c0)
   H plus + Glycerol 3 phosphate + Palmitoyl CoA => CoA + 1 hexadecanoyl sn glycerol 3 phosphate  (cytosol_0)
   Note: PROTEIN_ASSOCIATION:I3M17.fsa_assembly.RAST.CDS.2813

1061. Acyl carrier protein 4 pantetheine phosphohydrolase (I3M17_Kbase.sbml_R_rxn06022_c0)
   H2O + ACP => 2 H plus + Phosphopantetheine + apo ACP  (cytosol_0)
   Note: PROTEIN_ASSOCIATION:I3M17.fsa_assembly.RAST.CDS.4887

1062. ATP cobIyrinic acid a c diamide Cobeta adenosyltransferase (I3M17_Kbase.sbml_R_rxn03535_c0)
   H plus + ATP + CobIyrinate diamide => Triphosphate + Adenosyl cobyrinate diamide  (cytosol_0)
   Note: PROTEIN_ASSOCIATION:I3M17.fsa_assembly.RAST.CDS.2127

1063. dGTP triphosphohydrolase (I3M17_Kbase.sbml_R_rxn01352_c0)
   H2O + dGTP <=> Triphosphate + Deoxyguanosine  (cytosol_0)
   Note: PROTEIN_ASSOCIATION:(I3M17.fsa_assembly.RAST.CDS.2047 or I3M17.fsa_assembly.RAST.CDS.4829)

1064. ATP deoxyguanosine 5 phosphotransferase (I3M17_Kbase.sbml_R_rxn01444_c0)
   ATP + Deoxyguanosine => H plus + ADP + dGMP  (cytosol_0)
   Note: PROTEIN_ASSOCIATION:(I3M17.fsa_assembly.RAST.CDS.487 and I3M17.fsa_assembly.RAST.CDS.487)

1065. Adenine aminohydrolase (I3M17_Kbase.sbml_R_rxn00926_c0)
   H plus + H2O + Adenine => HYXN + NH3  (cytosol_0)
   Note: PROTEIN_ASSOCIATION:I3M17.fsa_assembly.RAST.CDS.3395

1066. IMP diphosphate phospho D ribosyltransferase (I3M17_Kbase.sbml_R_rxn00836_c0)
   PRPP + HYXN => PPi + H plus + IMP  (cytosol_0)
   Note: PROTEIN_ASSOCIATION:I3M17.fsa_assembly.RAST.CDS.2203

1067. 1 Deoxy D xylulose 5 phosphate isomeroreductase (I3M17_Kbase.sbml_R_rxn03958_c0)
   NADP + 2 C methyl D erythritol4 phosphate <=> H plus + NADPH + 1 deoxy D xylulose5 phosphate  (cytosol_0)
   Note: PROTEIN_ASSOCIATION:I3M17.fsa_assembly.RAST.CDS.2111

1068. NAD dependent threonine 4 phosphate dehydrogenase (I3M17_Kbase.sbml_R_rxn03951_c0)
   NAD + 4 Phosphonooxy threonine <=> H plus + NADH + 2 Amino 3 oxo 4 phosphonooxybutyrate  (cytosol_0)
   Note: PROTEIN_ASSOCIATION:I3M17.fsa_assembly.RAST.CDS.2134

1069. 2S 3S 3 hydroxy 2 methylbutanoyl CoA NAD plus oxidoreductase (I3M17_Kbase.sbml_R_rxn02933_c0)
   NAD + 2 methyl 3 hydroxy butyryl CoA <=> H plus + NADH + 2 Methylacetoacetyl CoA  (cytosol_0)
   Note: PROTEIN_ASSOCIATION:I3M17.fsa_assembly.RAST.CDS.4197

1070. dGTP pyruvate 2 O phosphotransferase (I3M17_Kbase.sbml_R_rxn01354_c0)
   Pyruvate + dGTP <=> H plus + Phosphoenolpyruvate + dGDP  (cytosol_0)
   Note: PROTEIN_ASSOCIATION:I3M17.fsa_assembly.RAST.CDS.725

1071. Phosphoenolpyruvate UDP N acetyl D glucosamine 1 carboxyvinyl transferase (I3M17_Kbase.sbml_R_rxn00461_c0)
   UDP N acetylglucosamine + Phosphoenolpyruvate => Phosphate + UDP N acetylglucosamine enolpyruvate  (cytosol_0)
   Note: PROTEIN_ASSOCIATION:I3M17.fsa_assembly.RAST.CDS.2991

1072. UDP N acetylmuramate NADP plus oxidoreductase (I3M17_Kbase.sbml_R_rxn02285_c0)
   NADP + UDP MurNAc <=> H plus + NADPH + UDP N acetylglucosamine enolpyruvate  (cytosol_0)
   Note: PROTEIN_ASSOCIATION:I3M17.fsa_assembly.RAST.CDS.970

1073. sn Glycerol 3 phosphate NADP plus 2 oxidoreductase (I3M17_Kbase.sbml_R_rxn00612_c0)
   NADP + Glycerol 3 phosphate <=> H plus + NADPH + Glycerone phosphate  (cytosol_0)
   Note: PROTEIN_ASSOCIATION:I3M17.fsa_assembly.RAST.CDS.2812

1074. 3 Hydroxyoctodecanoyl ACP NADP plus oxidoreductase (I3M17_Kbase.sbml_R_rxn05461_c0)
   H plus + NADPH + 3 Oxooctodecanoyl ACP <=> NADP + 3 Hydroxyoctodecanoyl ACP  (cytosol_0)
   Note: PROTEIN_ASSOCIATION:I3M17.fsa_assembly.RAST.CDS.1653

1075. trans Octodec 2 enoyl ACP hydro lyase (I3M17_Kbase.sbml_R_rxn05462_c0)
   3 Hydroxyoctodecanoyl ACP <=> H2O + trans Octodec 2 enoyl ACP  (cytosol_0)
   Note: PROTEIN_ASSOCIATION:(I3M17.fsa_assembly.RAST.CDS.2049 or I3M17.fsa_assembly.RAST.CDS.1107)

1076. L Histidinol NAD plus oxidoreductase (I3M17_Kbase.sbml_R_rxn02159_c0)
   NAD + L Histidinol <=> H plus + NADH + L Histidinal  (cytosol_0)
   Note: PROTEIN_ASSOCIATION:I3M17.fsa_assembly.RAST.CDS.1406

1077. L Kynurenine NADPH oxygen oxidoreductase 3 hydroxylating (I3M17_Kbase.sbml_R_rxn01438_c0)
   H plus + NADPH + O2 + L Kynurenine => NADP + H2O + 3 Hydroxy L kynurenine  (cytosol_0)
   Note: PROTEIN_ASSOCIATION:I3M17.fsa_assembly.RAST.CDS.2545

1078. 3 Hydroxy L kynurenine hydrolase (I3M17_Kbase.sbml_R_rxn01930_c0)
   H2O + 3 Hydroxy L kynurenine => H plus + L Alanine + 3 Hydroxyanthranilate  (cytosol_0)
   Note: PROTEIN_ASSOCIATION:I3M17.fsa_assembly.RAST.CDS.2544

1079. RXN0 6977c (I3M17_Kbase.sbml_R_rxn12641_c0)
   H2O + L alanylglycine <=> Glycine + L Alanine  (cytosol_0)
   Note: PROTEIN_ASSOCIATION:(I3M17.fsa_assembly.RAST.CDS.3628 or I3M17.fsa_assembly.RAST.CDS.4394 or I3M17.fsa_assembly.RAST.CDS.2940)

1080. RXN0 6987c (I3M17_Kbase.sbml_R_rxn12637_c0)
   H2O + gly asp L <=> Glycine + L Aspartate  (cytosol_0)
   Note: PROTEIN_ASSOCIATION:(I3M17.fsa_assembly.RAST.CDS.2940 or I3M17.fsa_assembly.RAST.CDS.4394 or I3M17.fsa_assembly.RAST.CDS.3628)

1081. Gly Phe aminopeptidase (I3M17_Kbase.sbml_R_rxn12846_c0)
   H2O + Gly Phe <=> Glycine + L Phenylalanine  (cytosol_0)
   Note: PROTEIN_ASSOCIATION:(I3M17.fsa_assembly.RAST.CDS.2940 or I3M17.fsa_assembly.RAST.CDS.4394 or I3M17.fsa_assembly.RAST.CDS.3628)

1082. 5 10 Methylenetetrahydrofolate glycine hydroxymethyltransferase (I3M17_Kbase.sbml_R_rxn00692_c0)
   H2O + Glycine + 5 10 Methylenetetrahydrofolate <=> L Serine + Tetrahydrofolate  (cytosol_0)
   Note: PROTEIN_ASSOCIATION:I3M17.fsa_assembly.RAST.CDS.2234

1083. acetyl CoA L serine O acetyltransferase (I3M17_Kbase.sbml_R_rxn00423_c0)
   Acetyl CoA + L Serine => CoA + O Acetyl L serine  (cytosol_0)
   Note: PROTEIN_ASSOCIATION:(I3M17.fsa_assembly.RAST.CDS.2927 or I3M17.fsa_assembly.RAST.CDS.3860 or I3M17.fsa_assembly.RAST.CDS.3662)

1084. O3 acetyl L serine thiosulfate 2 amino 2 carboxyethyltransferase reducing L cysteine forming (I3M17_Kbase.sbml_R_rxn05733_c0)
   O Acetyl L serine + H2S2O3 + trdrd => H plus + L Cysteine + Acetate + Sulfite + trdox  (cytosol_0)
   Note: PROTEIN_ASSOCIATION:I3M17.fsa_assembly.RAST.CDS.2926